Valine, leucine, and isoleucine metabolism in an organism or community that the file does not name
Subsystem of SRR9220198.asm1 (Gibbons-Lab/2021_microbiome_course_data), a genome-scale metabolic model of an organism or community that the file does not name. It holds 19 reactions and 15 genes.
The model file names no subsystems; reactions are grouped by the subsystem or pathway that their identifiers have in BiGG, VMH, KEGG or MetaCyc, so a group may be only a fragment of its pathway.

reaction | equation | compartment | EC | gene rule | PMID
Acyl CoA dehydrogenase  isobutyryl CoA | 2 Isobutyryl-CoA + O2 => 2 2-Methylprop-2-enoyl-CoA + 2 H2O | cytosol | 1.3.99.2 | - | -
Dihydroxy-acid dehydratase (2,3-dihydroxy-3-methylbutanoate) | (R)-2,3-Dihydroxy-3-methylbutanoate => 3-Methyl-2-oxobutanoate + H2O | cytosol | 4.2.1.9 | k141_2_84 | -
2-isopropylmalate synthase | 3-Methyl-2-oxobutanoate + Acetyl-CoA + H2O => 3-Carboxy-3-hydroxy-4-methylpentanoate + CoA + H+ | cytosol | 2.3.3.13 | k141_23_303 | -
2-isopropylmalate hydratase | 2-Isopropylmaleate + H2O <=> 3-Carboxy-3-hydroxy-4-methylpentanoate | cytosol | 4.2.1.33 | k141_23_264 or k141_23_265 or (k141_23_264 and k141_23_265) | -
Valine transaminase | 2-Oxoglutarate + L-Valine <=> 3-Methyl-2-oxobutanoate + L-Glutamate | cytosol | 2.6.1.42, 2.6.1.6 | k141_2_312 | -
Valine-pyruvate aminotransferase | 3-Methyl-2-oxobutanoate + L-Alanine <=> Pyruvate + L-Valine | cytosol | 2.6.1.66 | k141_11_8 | -
2-aceto-2-hydroxybutanoate synthase | 2-Oxobutanoate + H+ + Pyruvate => (S)-2-Aceto-2-hydroxybutanoate + CO2 | cytosol | 2.2.1.6 | k141_23_227 or k141_23_228 or (k141_23_227 and k141_23_228) | -
Ketol-acid reductoisomerase (2-Acetolactate) | (S)-2-Aceto-2-hydroxybutanoate + H+ + NADPH <=> (R)-2,3-Dihydroxy-3-methylpentanoate + NADP+ | cytosol | 1.1.1.86 | k141_23_388 or k141_23_389 | -
Dihydroxy-acid dehydratase (2,3-dihydroxy-3-methylpentanoate) | (R)-2,3-Dihydroxy-3-methylpentanoate => (S)-3-Methyl-2-oxopentanoate + H2O | cytosol | 4.2.1.9 | k141_2_84 | -
Isoleucine transaminase | 2-Oxoglutarate + L-Isoleucine <=> (S)-3-Methyl-2-oxopentanoate + L-Glutamate | cytosol | 2.6.1.42 | k141_2_312 | -
Leucine transaminase | 2-Oxoglutarate + L-Leucine <=> 4-Methyl-2-oxopentanoate + L-Glutamate | cytosol | 2.6.1.42, 2.6.1.6, 2.6.1.67 | k141_2_312 | -
Acetolactate synthase | H+ + 2 Pyruvate => (S)-2-Acetolactate + CO2 | cytosol | 2.2.1.6 | k141_23_227 or k141_23_228 or (k141_23_227 and k141_23_228) | -
Ketol-acid reductoisomerase (2,3-dihydroxy-3-methylbutanoate) | (R)-2,3-Dihydroxy-3-methylbutanoate + NADP+ <=> (S)-2-Acetolactate + H+ + NADPH | cytosol | 1.1.1.383, 1.1.1.86 | k141_23_388 or k141_23_389 | -
IBHH | 2 methylbutyraldehyde + NADH <=> H+ + Isobutanol + NAD+ | cytosol | - | k141_23_120 or k141_23_33 | -
3-isopropylmalate dehydrogenase | 3-Carboxy-2-hydroxy-4-methylpentanoate + NAD+ => 3-Carboxy-4-methyl-2-oxopentanoate + H+ + NADH | cytosol | 1.1.1.85 | k141_16_48 | -
2-Oxo-4-methyl-3-carboxypentanoate decarboxylation | 3-Carboxy-4-methyl-2-oxopentanoate + H+ => 4-Methyl-2-oxopentanoate + CO2 | cytosol | 1.1.1.85 | k141_16_48 (can also be spontaneous) | -
3-isopropylmalate dehydratase | 3-Carboxy-2-hydroxy-4-methylpentanoate <=> 2-Isopropylmaleate + H2O | cytosol | 4.2.1.33 | k141_23_264 or k141_23_265 or (k141_23_264 and k141_23_265) | -
L-threonine deaminase | L-Threonine => 2-Oxobutanoate + Ammonium | cytosol | 4.3.1.19 | k141_20_4 or k141_23_227 or k141_23_228 or k141_2_209 | -
Isoleucine biosynthesi step i | 2-Oxobutanoate + Hydroxy ethyl Thiamin diphosphate => (S)-2-Aceto-2-hydroxybutanoate + Thiamine diphosphate | cytosol | - | k141_23_227 or (k141_23_227 and k141_23_228) | -